One subsystem of EMBL GEMs Kocuria rhizophila DC2201 DC2201 NBRC 103217, a genome-scale metabolic model of Kocuria rhizophila DC2201 DC2201 NBRC 103217: 6 reactions and 6 genes.
The model file names no subsystems; reactions are grouped by the subsystem or pathway that their identifiers have in BiGG, VMH, KEGG or MetaCyc, so a group may be only a fragment of its pathway.

reaction | equation | compartment | EC | gene rule | PMID
Lysine oxygenase | L-Lysine + O2 => CO2 + H+ + H2O + 5-Aminopentanamide | cytosol | 1.13.12.2 | - | -
APENTAMAH | H2O + 5-Aminopentanamide => 5-Aminopentanoate + Ammonia | cytosol | 3.5.1.30 | - | -
5-aminopentanoate:2-oxoglutarate aminotransferase | 2-Oxoglutarate + 5-Aminopentanoate <=> L-Glutamate + 5-Oxopentanoate | cytosol | 2.6.1.48 | WP_012399397.1 | -
Glutarate-semialdehyde:NAD+ oxidoreductase | H2O + NAD+ + 5-Oxopentanoate => 2 H+ + NADH + Glutarate | cytosol | 1.2.1.20 | OG312_RS10860 [WP_012398055_1] or WP_012399015.1 or WP_012399016.1 | -
Glutaryl-CoA synthetase | ATP + CoA + Glutarate => ADP + Phosphate + Glutaryl-CoA | cytosol | 6.2.1.6 | - | -
Glutaryl-CoA dehydrogenase (citosol) | FAD + H+ + Glutaryl-CoA => Crotonoyl-CoA + CO2 + FADH2 | cytosol | 1.3.99.7 | WP_012397146.1 or WP_012399163.1 | -

Subsystem: Lysine metabolism